Vitamin B12 metabolism in Escherichia coli p0305293 4
Subsystem of AGORA2 Escherichia coli p0305293 4, a genome-scale metabolic model of Escherichia coli p0305293 4, version 2.01. It holds 20 reactions and 11 genes.

1. adenosylcobinamide-phosphate synthase, EC 6.3.1.10
   adenosyl-cobyric acid + 1-Aminopropan-2-ol + ATP -> Adenosyl cobinamide + ADP + H+ + phosphate  (cytosol)
   Genes: 1116092.3.1553.peg

2. Adenosyl cobinamide kinase, EC 2.7.1.156
   Adenosyl cobinamide + ATP -> Adenosyl cobinamide phosphate + ADP + H+  (cytosol)
   Genes: ECP03052934_RS13105

3. Adenosyl cobinamide phosphate guanyltransferase, EC 2.7.1.156
   Adenosyl cobinamide phosphate + GTP + H+ -> Adenosine-GDP-cobinamide + Diphosphate  (cytosol)
   Genes: 1116092.3.2548_35.peg

4. Adenosylcobalamin 5-phosphate synthase, EC 3.1.3.73
   Adenosine-GDP-cobinamide + N1-(alpha-D-ribosyl)-5,6-dimethylbenzimidazole -> Adenosylcobalamin + GMP + H+  (cytosol)
   Genes: 1116092.3.2547_37.peg

5. cob(I)alamin adenosyltransferase, EC 2.5.1.17
   ATP + Cob(I)alamin + H+ <-> Adenosylcobalamin + triphosphate(5-)  (cytosol)

6. Cobinamide adenyltransferase, EC 2.5.1.17
   ATP + Cobinamide + H+ <-> Adenosyl cobinamide + triphosphate(5-)  (cytosol)
   Genes: ECP03052934_RS09075

7. Adenosyl cobinamide kinase (GTP), EC 2.7.1.156
   Adenosyl cobinamide + GTP -> Adenosyl cobinamide phosphate + GDP + H+  (cytosol)
   Genes: ECP03052934_RS13105

8. adenosylcobinamide-phosphate synthase, EC 6.3.1.10
   adenosyl-cobyric acid + D-1-Aminopropan-2-ol O-phosphate + ATP -> Adenosyl cobinamide phosphate + ADP + H+ + phosphate  (cytosol)
   Genes: 1116092.3.1553.peg

9. precorrin-4 C11-methyltransferase, EC 2.1.1.133
   S-Adenosyl-L-methionine + cobalt-precorrin 4 -> S-Adenosyl-L-homocysteine + cobalt-precorrin 5 + H+  (cytosol)

10. S adenosyl L methionine precorrin 1 C methyltransferase
   S-Adenosyl-L-methionine + Precorrin 1 <-> S-Adenosyl-L-homocysteine + dihydrosirohydrochlorin  (cytosol)
   Genes: ECP03052934_RS20300

11. S adenosyl L methionine uroporphyrinogen III C methyltransferase
   S-Adenosyl-L-methionine + Uroporphyrinogen III <-> S-Adenosyl-L-homocysteine + H+ + Precorrin 1  (cytosol)
   Genes: ECP03052934_RS20300

12. sirohydrochlorin dehydrogenase (NAD), EC 1.3.1.76, 2.1.1.107
   dihydrosirohydrochlorin + NAD+ -> H+ + NADH + sirohydrochlorin  (cytosol)
   Genes: 1116092.3.3959_1_2.peg or 1116092.3.3959_1_2.peg

13. sirohydrochlorin ferrochelatase, EC 2.1.1.107, 1.3.1.76, 4.99.1.4
   Fe2+ + sirohydrochlorin -> 3 H+ + Siroheme  (cytosol)
   Genes: ECP03052934_RS20300

14. precorrin-5 C1-methyltransferase, EC 2.1.1.-
   S-Adenosyl-L-methionine + cobalt-precorrin 5 + H2O -> Acetaldehyde + S-Adenosyl-L-homocysteine + cobalt-precorrin 6 + H+  (cytosol)

15. Oxygen Independent coproporphyrinogen-III oxidase, EC 1.3.99.22
   2 S-Adenosyl-L-methionine + Coproporphyrinogen III -> 2 CO2 + 2 5-Deoxyadenosine + 2 L-methionine + Protoporphyrinogen IX  (cytosol)
   Genes: ECP03052934_RS22955

16. protoporphyrinogen oxidase (anaerobic), EC 1.3.3.4
   3 Fumarate + Protoporphyrinogen IX -> Protoporphyrin + 3 Succinate  (cytosol)
   Genes: ECP03052934_RS22890

17. cob(II)yrinic acid a,c-diamide reductase, EC 1.16.8.1
   2 Cob(II)yrinate a,c diamide + NADH -> 2 Cob(I)yrinate a,c diamide + H+ + NAD+  (cytosol)

18. cob(I)yrinic acid a,c-diamide adenosyltransferase, EC 2.5.1.17
   ATP + Cob(I)yrinate a,c diamide + H+ -> Adenosyl cobyrinate diamide + triphosphate(5-)  (cytosol)
   Genes: 1116092.3.1757_29.peg

19. L threonine kinase, EC 2.7.1.177
   ATP + L-threonine -> ADP + H+ + L-Threonine O-3-phosphate  (cytosol)

20. alpha-ribazole 5-phosphate phosphatase, EC 3.1.3.-
   N1-(5-Phospho-alpha-D-ribosyl)-5,6-dimethylbenzimidazole + H2O -> phosphate + N1-(alpha-D-ribosyl)-5,6-dimethylbenzimidazole  (cytosol)
   Genes: ECP03052934_RS05210

Genes: 1116092.3.2548_35.peg, 1116092.3.1553.peg, ECP03052934_RS13105, 1116092.3.2547_37.peg, ECP03052934_RS09075, ECP03052934_RS22955, 1116092.3.1757_29.peg, ECP03052934_RS20300, ECP03052934_RS22890, ECP03052934_RS05210, 1116092.3.3959_1_2.peg